Cardiolipin Biosynthesis CL(11:0/i-13:0/i-13:0/25:0) (PW189072)

Organism: Homo sapiens
Category: Metabolic

Summary:
Cardiolipin (CL) is an important component of the inner mitochondrial membrane where it constitutes about 20% of the total lipid composition. It is essential for the optimal function of numerous enzymes that are involved in mitochondrial energy metabolism (Wikipedia). Cardiolipin biosynthesis occurs mainly in the mitochondria, but there also exists an alternative synthesis route for CDP-diacylglycerol that takes place in the endoplasmic reticulum. This second route may supplement this pathway. All membrane-localized enzymes are coloured dark green in the image. First, dihydroxyacetone phosphate (or glycerone phosphate) from glycolysis is used by the cytosolic enzyme glycerol-3-phosphate dehydrogenase [NAD(+)] to synthesize sn-glycerol 3-phosphate. Second, the mitochondrial outer membrane enzyme glycerol-3-phosphate acyltransferase esterifies an acyl-group to the sn-1 position of sn-glycerol 3-phosphate to form 1-acyl-sn-glycerol 3-phosphate (lysophosphatidic acid or LPA). Third, the enzyme 1-acyl-sn-glycerol-3-phosphate acyltransferase converts LPA into phosphatidic acid (PA or 1,2-diacyl-sn-glycerol 3-phosphate) by esterifying an acyl-group to the sn-2 position of the glycerol backbone. PA is then transferred to the inner mitochondrial membrane to continue cardiolipin synthesis. Fourth, magnesium-dependent phosphatidate cytidylyltransferase catalyzes the conversion of PA into CDP-diacylglycerol. Fifth, CDP-diacylglycerol--glycerol-3-phosphate 3-phosphatidyltransferase synthesizes phosphatidylglycerophosphate (PGP). Sixth, phosphatidylglycerophosphatase and protein-tyrosine phosphatase dephosphorylates PGP to form phosphatidylglycerol (PG). Last, cardiolipin synthase catalyzes the synthesis of cardiolipin by transferring a phosphatidyl group from a second CDP-diacylglycerol to PG. It requires a divalent metal cation cofactor.

Reactions among these elements:
1. Dihydroxyacetone phosphate + NADH => Glycerol 3-phosphate + NAD; catalyst: Glycerol-3-phosphate dehydrogenase [NAD(+)], cytoplasmic (GPD1)

Proteins:
Glycerol-3-phosphate dehydrogenase [NAD(+)], cytoplasmic (GPD1, P21695); 1-Acyl-sn-glycerol-3-phosphate acyltransferase epsilon (AGPAT5, Q9NUQ2); Phosphatidate cytidylyltransferase 2 (CDS2, O95674); CDP-diacylglycerol--glycerol-3-phosphate 3-phosphatidyltransferase, mitochondrial (PGS1, Q32NB8); Phosphatidylglycerophosphatase and protein-tyrosine phosphatase 1 (PTPMT1, Q8WUK0); Cardiolipin synthase (CRLS1, Q9UJA2); Glycerol-3-phosphate acyltransferase

Genes in the diagram:
GPAM

Metabolites:
Coenzyme A; Cytidine monophosphate; Cytidine triphosphate; Dihydroxyacetone phosphate; Glycerol 3-phosphate; Hydrogen Ion; Isotridecanoyl-CoA; NAD; NADH; PG(16:0/16:0); Phosphate; Pyrophosphate; Undecanoyl-CoA; Water

References:
PMID 16678169, PMID 21173190, PMID 22409430, PMID 18238778, PMID 16460752